# Glycerophospholipid metabolism - Clostridium sp. LQ25
KEGG pathway clol00564
Organism: Clostridium sp. LQ25 (Prokaryotes > Bacteria > Clostridia > Clostridium)
Derived from the reference map by orthology, which does not show that the pathway is active here.
Only part of this genome's gene assignments is listed here.
Class: Metabolism > Lipid metabolism

## Reactions
* CDP-diacylglycerol => Phosphatidylserine. CDP-diacylglycerol + L-Serine <=> CMP + Phosphatidylserine (R01800, EC 2.7.8.8). Catalysed by CDP-diacylglycerol---serine O-phosphatidyltransferase: pssA (ONV75_03015), pssA (ONV75_04830).
* 1,2-Diacyl-sn-glycerol => Phosphatidate. ATP + 1,2-Diacyl-sn-glycerol <=> ADP + Phosphatidate (R02240, EC 2.7.1.107). Catalysed by diacylglycerol kinase (ATP): ONV75_03985.
* Ethanolamine <=> Acetaldehyde. Ethanolamine <=> Acetaldehyde + Ammonia (R00749, EC 4.3.1.7). Catalysed by ethanolamine ammonia-lyase large subunit: ONV75_18780; ethanolamine ammonia-lyase small subunit: eutC (ONV75_18785).
* CDP-diacylglycerol => Phosphatidylglycerophosphate. CDP-diacylglycerol + sn-Glycerol 3-phosphate <=> CMP + Phosphatidylglycerophosphate (R01801, EC 2.7.8.5). Catalysed by CDP-diacylglycerol---glycerol-3-phosphate 3-phosphatidyltransferase: pgsA (ONV75_06525).

## Other genes on the map
* ONV75_11270: alpha/beta hydrolase [K01048; EC 3.1.1.5]

## Modules complete in this genome
* Phosphatidylethanolamine (PE) biosynthesis, PA => PS => PE (M00093)
